A KEGG organism pathway
Organism: Synechococcus sp. RCC307 (Prokaryotes > Bacteria > Cyanobacteriota > Synechococcus)
Projected from a reference pathway through KEGG orthologs, so not all of it need apply to this organism.

## Reaction sequence 1
1. CO2 + D-Ribulose 1,5-bisphosphate => 3-Phospho-D-glycerate. D-Ribulose 1,5-bisphosphate + CO2 + H2O <=> 2 3-Phospho-D-glycerate (R00024, EC 4.1.1.39). Catalysed by ribulose-bisphosphate carboxylase large chain: rbcL (SynRCC307_0819); ribulose-bisphosphate carboxylase small chain: rbcS (SynRCC307_0820).
2. 3-Phospho-D-glycerate <=> 3-Phospho-D-glyceroyl phosphate. ATP + 3-Phospho-D-glycerate <=> ADP + 3-Phospho-D-glyceroyl phosphate (R01512, EC 2.7.2.3). Catalysed by phosphoglycerate kinase: pgk (SynRCC307_2229).
3. 3-Phospho-D-glyceroyl phosphate <=> D-Glyceraldehyde 3-phosphate. D-Glyceraldehyde 3-phosphate + Orthophosphate + NAD+ <=> 3-Phospho-D-glyceroyl phosphate + NADH + H+ (R01061, EC 1.2.1.59). Catalysed by glyceraldehyde-3-phosphate dehydrogenase (NAD(P)+) (phosphorylating): gap1 (SynRCC307_0028). Alternatively: D-Glyceraldehyde 3-phosphate + Orthophosphate + NADP+ <=> 3-Phospho-D-glyceroyl phosphate + NADPH + H+ (R01063, EC 1.2.1.59). Catalysed by glyceraldehyde-3-phosphate dehydrogenase (NAD(P)+) (phosphorylating): gap1.
4. D-Glyceraldehyde 3-phosphate <=> Glycerone phosphate (R01015, EC 5.3.1.1). Catalysed by triosephosphate isomerase (TIM): tpiA (SynRCC307_0974).
5. D-Glyceraldehyde 3-phosphate + Glycerone phosphate <=> D-Fructose 1,6-bisphosphate. D-Fructose 1,6-bisphosphate <=> Glycerone phosphate + D-Glyceraldehyde 3-phosphate (R01068, EC 4.1.2.13). Catalysed by fructose-bisphosphate aldolase, class II: cbbA (SynRCC307_1493); fructose-bisphosphate aldolase, class I: fbaB (SynRCC307_2020).
6. D-Fructose 1,6-bisphosphate => D-Fructose 6-phosphate. D-Fructose 1,6-bisphosphate + H2O <=> D-Fructose 6-phosphate + Orthophosphate (R00762, EC 3.1.3.11). Catalysed by fructose-1,6-bisphosphatase II / sedoheptulose-1,7-bisphosphatase: glpX (SynRCC307_1255).
7. D-Fructose 6-phosphate + D-Glyceraldehyde 3-phosphate <=> D-Erythrose 4-phosphate + D-Xylulose 5-phosphate (R01067, EC 2.2.1.1). Catalysed by transketolase: tktA (SynRCC307_0130).
8. D-Erythrose 4-phosphate + Glycerone phosphate => Sedoheptulose 1,7-bisphosphate. Sedoheptulose 1,7-bisphosphate <=> Glycerone phosphate + D-Erythrose 4-phosphate (R01829, EC 4.1.2.13). Catalysed by fructose-bisphosphate aldolase, class II: cbbA; fructose-bisphosphate aldolase, class I: fbaB.
9. From the product of step 7: D-Erythrose 4-phosphate + D-Fructose 6-phosphate <=> Sedoheptulose 7-phosphate + D-Glyceraldehyde 3-phosphate. Sedoheptulose 7-phosphate + D-Glyceraldehyde 3-phosphate <=> D-Erythrose 4-phosphate + D-Fructose 6-phosphate (R08575, EC 2.2.1.2). Catalysed by transaldolase: tal (SynRCC307_0863).
10. From the product of step 8: Sedoheptulose 1,7-bisphosphate => Sedoheptulose 7-phosphate. Sedoheptulose 1,7-bisphosphate + H2O <=> Sedoheptulose 7-phosphate + Orthophosphate (R01845, EC 3.1.3.11, 3.1.3.37). Catalysed by fructose-1,6-bisphosphatase II / sedoheptulose-1,7-bisphosphatase: glpX.
11. Sedoheptulose 7-phosphate + D-Glyceraldehyde 3-phosphate <=> D-Ribose 5-phosphate + D-Xylulose 5-phosphate (R01641, EC 2.2.1.1). Catalysed by transketolase: tktA.
12. D-Ribose 5-phosphate <=> D-Ribulose 5-phosphate (R01056, EC 5.3.1.6). Catalysed by ribose 5-phosphate isomerase A: rpiA (SynRCC307_1964).
13. From the product of step 11: D-Xylulose 5-phosphate <=> D-Ribulose 5-phosphate. D-Ribulose 5-phosphate <=> D-Xylulose 5-phosphate (R01529, EC 5.1.3.1). Catalysed by ribulose-phosphate 3-epimerase: rpe (SynRCC307_1256).
14. D-Ribulose 5-phosphate => D-Ribulose 1,5-bisphosphate. ATP + D-Ribulose 5-phosphate <=> ADP + D-Ribulose 1,5-bisphosphate (R01523, EC 2.7.1.19). Catalysed by phosphoribulokinase: prk (SynRCC307_0996).

## Reaction sequence 2
1. beta-D-Glucose 6-phosphate => D-Glucono-1,5-lactone 6-phosphate. beta-D-Glucose 6-phosphate + NADP+ <=> D-Glucono-1,5-lactone 6-phosphate + NADPH + H+ (R02736, EC 1.1.1.363, 1.1.1.49). Catalysed by glucose-6-phosphate 1-dehydrogenase: zwf (SynRCC307_0759). Alternatively: beta-D-Glucose 6-phosphate + NAD+ <=> D-Glucono-1,5-lactone 6-phosphate + NADH + H+ (R10907, EC 1.1.1.363). Catalysed by glucose-6-phosphate 1-dehydrogenase: zwf.
2. D-Glucono-1,5-lactone 6-phosphate => 6-Phospho-D-gluconate. D-Glucono-1,5-lactone 6-phosphate + H2O <=> 6-Phospho-D-gluconate (R02035, EC 3.1.1.31). Catalysed by 6-phosphogluconolactonase: pgl (SynRCC307_1251).
3. 6-Phospho-D-gluconate => D-Ribulose 5-phosphate. 6-Phospho-D-gluconate + NADP+ <=> D-Ribulose 5-phosphate + CO2 + NADPH + H+ (R01528, EC 1.1.1.44). Catalysed by 6-phosphogluconate dehydrogenase: gnd (SynRCC307_1252). Alternatively: 6-Phospho-D-gluconate + NAD+ <=> D-Ribulose 5-phosphate + CO2 + NADH + H+ (R10221, EC 1.1.1.343). Catalysed by 6-phosphogluconate dehydrogenase: gnd.
4. D-Ribulose 5-phosphate <=> D-Xylulose 5-phosphate. Reaction R01529 (rpe), as in step 13 of reaction sequence 1.
5. From the product of step 3: D-Ribulose 5-phosphate <=> D-Ribose 5-phosphate. Reaction R01056 (rpiA), as in step 12 of reaction sequence 1.
6. D-Ribose 5-phosphate + D-Xylulose 5-phosphate <=> Sedoheptulose 7-phosphate + D-Glyceraldehyde 3-phosphate. Reaction R01641 (tktA), as in step 11 of reaction sequence 1.
7. Sedoheptulose 7-phosphate + D-Glyceraldehyde 3-phosphate <=> D-Erythrose 4-phosphate + D-Fructose 6-phosphate. Reaction R08575 (tal), as in step 9 of reaction sequence 1.
8. D-Erythrose 4-phosphate + D-Xylulose 5-phosphate <=> D-Fructose 6-phosphate + D-Glyceraldehyde 3-phosphate. Reaction R01067 (tktA), as in step 7 of reaction sequence 1.
9. D-Fructose 6-phosphate <=> alpha-D-Glucose 6-phosphate. alpha-D-Glucose 6-phosphate <=> D-Fructose 6-phosphate (R13199, EC 5.3.1.9). Catalysed by glucose-6-phosphate isomerase: pgi (SynRCC307_1347).
10. alpha-D-Glucose 6-phosphate <=> beta-D-Glucose 6-phosphate (R02739, EC 5.3.1.9). Catalysed by glucose-6-phosphate isomerase: pgi.

## Reaction sequence 3
1. Glycerone phosphate <=> D-Glyceraldehyde 3-phosphate. Reaction R01015 (tpiA), as in step 4 of reaction sequence 1.
2. D-Glyceraldehyde 3-phosphate <=> 3-Phospho-D-glyceroyl phosphate. Reaction R01061 (gap1), as in step 3 of reaction sequence 1. Alternatively: Reaction R01063 (gap1), as in step 3 of reaction sequence 1.
3. 3-Phospho-D-glyceroyl phosphate <=> 3-Phospho-D-glycerate. Reaction R01512 (pgk), as in step 2 of reaction sequence 1.
4. 3-Phospho-D-glycerate <=> 2-Phospho-D-glycerate. 2-Phospho-D-glycerate <=> 3-Phospho-D-glycerate (R01518, EC 5.4.2.12). Catalysed by 2,3-bisphosphoglycerate-independent phosphoglycerate mutase: gpmI (SynRCC307_1857).
5. 2-Phospho-D-glycerate <=> Phosphoenolpyruvate. 2-Phospho-D-glycerate <=> Phosphoenolpyruvate + H2O (R00658, EC 4.2.1.11). Catalysed by enolase 1/2/3: eno (SynRCC307_2363).
6. Phosphoenolpyruvate => Pyruvate. ATP + Pyruvate <=> ADP + Phosphoenolpyruvate (R00200, EC 2.7.1.40). Catalysed by pyruvate kinase: pykF (SynRCC307_1399).

## Reaction sequence 4
1. Glycine + Lipoylprotein <=> [Protein]-S8-aminomethyldihydrolipoyllysine + CO2 (R03425, EC 1.4.4.2). Catalysed by glycine cleavage system P protein (glycine dehydrogenase): gcvP (SynRCC307_2390).
2. [Protein]-S8-aminomethyldihydrolipoyllysine + Tetrahydrofolate <=> Dihydrolipoylprotein + 5,10-Methylenetetrahydrofolate + Ammonia (R04125, EC 2.1.2.10). Catalysed by glycine cleavage system T protein (aminomethyltransferase): gcvT (SynRCC307_2437).
3. Dihydrolipoylprotein => Lipoylprotein. Dihydrolipoylprotein + NAD+ <=> Lipoylprotein + NADH + H+ (R03815, EC 1.8.1.4). Catalysed by dihydrolipoyl dehydrogenase: lpdA (SynRCC307_0615).
4. From the substrate of step 2: Glycine + Tetrahydrofolate => Ammonia + 5,10-Methylenetetrahydrofolate. Glycine + Tetrahydrofolate + NAD+ <=> 5,10-Methylenetetrahydrofolate + Ammonia + CO2 + NADH + H+ (R01221, EC 1.4.1.27). Catalysed by glycine cleavage system P protein (glycine dehydrogenase): gcvP; dihydrolipoyl dehydrogenase: lpdA; glycine cleavage system T protein (aminomethyltransferase): gcvT; glycine cleavage system H protein: gcvH (SynRCC307_2391).

## Reaction sequence 5
1. Oxaloacetate + Acetyl-CoA <=> Citrate. Citrate + CoA <=> Acetyl-CoA + H2O + Oxaloacetate (R00351, EC 2.3.3.5). Catalysed by 2-methylcitrate synthase: gltA (SynRCC307_2276).
2. Citrate => Isocitrate. Citrate <=> cis-Aconitate + H2O (R01325, EC 4.2.1.3). Catalysed by aconitate hydratase 2 / 2-methylisocitrate dehydratase: acnB (SynRCC307_2508). Then: Isocitrate <=> cis-Aconitate + H2O (R01900, EC 4.2.1.3). Catalysed by aconitate hydratase 2 / 2-methylisocitrate dehydratase: acnB. Alternatively: Citrate <=> Isocitrate (R01324, EC 4.2.1.3). Catalysed by aconitate hydratase 2 / 2-methylisocitrate dehydratase: acnB.
3. Isocitrate => 2-Oxoglutarate. Isocitrate + NADP+ <=> Oxalosuccinate + NADPH + H+ (R01899, EC 1.1.1.42). Catalysed by isocitrate dehydrogenase: icd (SynRCC307_0153). Then: Oxalosuccinate <=> 2-Oxoglutarate + CO2 (R00268, EC 1.1.1.42). Catalysed by isocitrate dehydrogenase: icd. Alternatively: Isocitrate + NADP+ <=> 2-Oxoglutarate + CO2 + NADPH + H+ (R00267, EC 1.1.1.42). Catalysed by isocitrate dehydrogenase: icd.

## Reaction sequence 6
1. L-Serine => O-Acetyl-L-serine. L-Serine + Acetyl-CoA <=> O-Acetyl-L-serine + CoA (R00586, EC 2.3.1.30). Catalysed by serine O-acetyltransferase: cysE (SynRCC307_0087).
2. O-Acetyl-L-serine + Hydrogen sulfide => L-Cysteine. O-Acetyl-L-serine + Hydrogen sulfide <=> L-Cysteine + Acetate (R00897, EC 2.5.1.47). Catalysed by cysteine synthase: cysK (SynRCC307_0121), cysK (SynRCC307_0267).

## Reaction sequence 7 (genes listed for only part of it)
1. D-Ribulose 1,5-bisphosphate => 2-Phosphoglycolate + 3-Phospho-D-glycerate. D-Ribulose 1,5-bisphosphate + Oxygen <=> 3-Phospho-D-glycerate + 2-Phosphoglycolate (R03140, EC 4.1.1.39). Catalysed by ribulose-bisphosphate carboxylase large chain: rbcL; ribulose-bisphosphate carboxylase small chain: rbcS.
2. 2-Phosphoglycolate => Glycolate. Reaction R01334. No gene is listed for this step.
3. Glycolate + Oxygen => Glyoxylate + Hydrogen peroxide. Reaction R00475. No gene is listed for this step.
4. Hydrogen peroxide => Oxygen. Reaction R00009. No gene is listed for this step.
5. From the product of step 3: Glyoxylate + L-Glutamate => 2-Oxoglutarate + Glycine. Glycine + 2-Oxoglutarate <=> Glyoxylate + L-Glutamate (R00372, EC 2.6.1.44). Catalysed by alanine-glyoxylate transaminase / serine-glyoxylate transaminase / serine-pyruvate transaminase: spt (SynRCC307_1294).
* Alternative to step 5: Glyoxylate => Glycine. L-Alanine + Glyoxylate <=> Pyruvate + Glycine (R00369, EC 2.6.1.44). Catalysed by alanine-glyoxylate transaminase / serine-glyoxylate transaminase / serine-pyruvate transaminase: spt.
6. Glycine => L-Serine. 5,10-Methylenetetrahydrofolate + Glycine + H2O <=> Tetrahydrofolate + L-Serine (R00945, EC 2.1.2.1). Catalysed by glycine hydroxymethyltransferase: glyA (SynRCC307_2328).
7. L-Serine + Glyoxylate <=> Hydroxypyruvate + Glycine (R00588, EC 2.6.1.45). Catalysed by alanine-glyoxylate transaminase / serine-glyoxylate transaminase / serine-pyruvate transaminase: spt.
8. Hydroxypyruvate => D-Glycerate. Reaction R01388 or R01392. No gene is listed for this step.
9. D-Glycerate => 3-Phospho-D-glycerate. ATP + D-Glycerate <=> ADP + 3-Phospho-D-glycerate (R01514, EC 2.7.1.31). Catalysed by D-glycerate 3-kinase: SynRCC307_0485.
10. From the product of step 7: Glycine => Ammonia. Reaction R01221 (gcvP, lpdA, gcvT, gcvH), as in step 4 of reaction sequence 4.

## Further reactions
* Acetyl-CoA => Malonyl-CoA. ATP + Acetyl-CoA + HCO3- <=> ADP + Orthophosphate + Malonyl-CoA (R00742, EC 6.4.1.2). Catalysed by acetyl-CoA carboxylase, biotin carboxylase subunit: accC (SynRCC307_0341); acetyl-CoA carboxylase carboxyl transferase subunit alpha: accA (SynRCC307_1584); acetyl-CoA carboxylase carboxyl transferase subunit beta: accD (SynRCC307_0993); acetyl-CoA carboxylase biotin carboxyl carrier protein: accB (SynRCC307_0032).
* Fumarate <=> (S)-Malate. (S)-Malate <=> Fumarate + H2O (R01082, EC 4.2.1.2). Catalysed by fumarate hydratase, class II: fumC (SynRCC307_1940).
* Phosphoenolpyruvate => Oxaloacetate. Orthophosphate + Oxaloacetate <=> H2O + Phosphoenolpyruvate + CO2 (R00345, EC 4.1.1.31). Catalysed by phosphoenolpyruvate carboxylase: ppc (SynRCC307_2090).
* alpha-D-Glucose => alpha-D-Glucose 6-phosphate. ATP + alpha-D-Glucose <=> ADP + alpha-D-Glucose 6-phosphate (R01786, EC 2.7.1.2). Catalysed by glucokinase: glk (SynRCC307_0944); glucokinase: SynRCC307_0925.
* Acetate => Acetyl-CoA. ATP + Acetate + CoA <=> AMP + Diphosphate + Acetyl-CoA (R00235, EC 6.2.1.1). Catalysed by acetyl-CoA synthetase: acsA (SynRCC307_1345).
* 10-Formyltetrahydrofolate => 5,10-Methenyltetrahydrofolate. 5,10-Methenyltetrahydrofolate + H2O <=> 10-Formyltetrahydrofolate + H+ (R01655, EC 3.5.4.9). Catalysed by methylenetetrahydrofolate dehydrogenase (NADP+) / methenyltetrahydrofolate cyclohydrolase: folD (SynRCC307_0749).
* 5,10-Methenyltetrahydrofolate => 5,10-Methylenetetrahydrofolate. 5,10-Methylenetetrahydrofolate + NADP+ <=> 5,10-Methenyltetrahydrofolate + NADPH (R01220, EC 1.5.1.5). Catalysed by methylenetetrahydrofolate dehydrogenase (NADP+) / methenyltetrahydrofolate cyclohydrolase: folD.
* 5,10-Methylenetetrahydrofolate => 5-Methyltetrahydrofolate. 5-Methyltetrahydrofolate + NAD+ <=> 5,10-Methylenetetrahydrofolate + NADH + H+ (R07168, EC 1.5.1.54). Catalysed by methylenetetrahydrofolate reductase (NADH): metF (SynRCC307_0227).
* 2-Dehydro-3-deoxy-6-phospho-D-gluconate <=> D-Glyceraldehyde 3-phosphate + Pyruvate (R05605, EC 4.1.2.14). Catalysed by 2-dehydro-3-deoxyphosphogluconate aldolase / (4S)-4-hydroxy-2-oxoglutarate aldolase: kdgA (SynRCC307_2192).
* 3-Phospho-D-glycerate => 3-Phosphonooxypyruvate. 3-Phospho-D-glycerate + NAD+ <=> 3-Phosphonooxypyruvate + NADH + H+ (R01513, EC 1.1.1.95). Catalysed by D-3-phosphoglycerate dehydrogenase / 2-oxoglutarate reductase: serA (SynRCC307_1844).
* D-Ribose 5-phosphate <=> 5-Phospho-alpha-D-ribose 1-diphosphate. ATP + D-Ribose 5-phosphate <=> AMP + 5-Phospho-alpha-D-ribose 1-diphosphate (R01049, EC 2.7.6.1). Catalysed by ribose-phosphate pyrophosphokinase: prs (SynRCC307_0771).
* (S)-Malate => Oxaloacetate. (S)-Malate + Quinone <=> Oxaloacetate + Hydroquinone (R00361, EC 1.1.5.4). Catalysed by malate dehydrogenase (quinone): mqoA (SynRCC307_0549).
* (Z)-But-2-ene-1,2,3-tricarboxylate <=> (2S,3R)-3-Hydroxybutane-1,2,3-tricarboxylate. (2S,3R)-3-Hydroxybutane-1,2,3-tricarboxylate <=> (Z)-But-2-ene-1,2,3-tricarboxylate + H2O (R04425, EC 4.2.1.99). Catalysed by aconitate hydratase 2 / 2-methylisocitrate dehydratase: acnB.
* Pyruvate => Acetyl-CoA. Pyruvate + CoA + NAD+ <=> Acetyl-CoA + CO2 + NADH + H+ (R00209, EC 1.2.1.104). Catalysed by pyruvate dehydrogenase E1 component subunit alpha: pdhA (SynRCC307_1706); pyruvate dehydrogenase E1 component subunit beta: pdhB (SynRCC307_1312); dihydrolipoyl dehydrogenase: lpdA; pyruvate dehydrogenase E2 component (dihydrolipoyllysine-residue acetyltransferase): pdhC (SynRCC307_1794).
* 2-Oxoglutarate => Succinyl-CoA. 2-Oxoglutarate + CoA + NAD+ <=> Succinyl-CoA + CO2 + NADH + H+ (R08549, EC 1.2.1.105). Catalysed by dihydrolipoyl dehydrogenase: lpdA.
* alpha-D-Glucose 6-phosphate <=> beta-D-Fructose 6-phosphate (R02740, EC 5.3.1.9). Catalysed by glucose-6-phosphate isomerase: pgi.
* L-Serine => Ammonia + Pyruvate. L-Serine <=> Pyruvate + Ammonia (R00220, EC 4.3.1.19). Catalysed by threonine dehydratase: ilvA (SynRCC307_1391).
* Links beta-D-Glucose and D-Glucono-1,5-lactone. beta-D-Glucose + NAD+ <=> D-Glucono-1,5-lactone + NADH + H+ (R01520, EC 1.1.1.47). Catalysed by glucose 1-dehydrogenase: gdh (SynRCC307_1928).
* D-Glucono-1,5-lactone => D-Gluconic acid. D-Glucono-1,5-lactone + H2O <=> D-Gluconic acid (R01519, EC 3.1.1.17). Catalysed by gluconolactonase: SynRCC307_1922.
* Links beta-D-Glucose and D-Glucono-1,5-lactone. beta-D-Glucose + NADP+ <=> D-Glucono-1,5-lactone + NADPH + H+ (R01521, EC 1.1.1.47). Catalysed by glucose 1-dehydrogenase: gdh.

The pathway described above: Carbon metabolism - Synechococcus sp. RCC307
KEGG pathway syr01200
Class: Pathway map

Carbon metabolism is the most basic aspect of life. This map presents an overall view of central carbon metabolism, where the number of carbons is shown for each compound denoted by a circle, excluding a cofactor (CoA, CoM, THF, or THMPT) that is replaced by an asterisk. The map contains carbon utilization pathways of glycolysis (map00010), pentose phosphate pathway (map00030), and citrate cycle (map00020), and six known carbon fixation pathways (map00710 and map00720) as well as some pathways of methane metabolism (map00680). The six carbon fixation pathways are: (1) reductive pentose phosphate cycle (Calvin cycle) in plants and cyanobacteria that perform oxygenic photosynthesis, (2) reductive citrate cycle in photosynthetic green sulfur bacteria and some chemolithoautotrophs, (3) 3-hydroxypropionate bi-cycle in photosynthetic green nonsulfur bacteria, two variants of 4-hydroxybutyrate pathways in Crenarchaeota called (4) hydroxypropionate-hydroxybutyrate cycle and (5) dicarboxylate-hydroxybutyrate cycle, and (6) reductive acetyl-CoA pathway in methanogenic bacteria.

## Modules complete in this genome
* Cysteine biosynthesis, serine => cysteine (M00021)
* Citrate cycle, first carbon oxidation, oxaloacetate => 2-oxoglutarate (M00010)
* Glycolysis, core module involving three-carbon compounds (M00002)
* Pentose phosphate pathway (Pentose phosphate cycle) (M00004)
* PRPP biosynthesis, ribose-5P => PRPP (M00005)
* Pentose phosphate pathway, oxidative phase, glucose-6P => ribulose-5P (M00006)
* Pentose phosphate pathway, non-oxidative phase, fructose-6P => ribose-5P (M00007)
* Glycine cleavage system (M00621)
* Pyruvate oxidation, pyruvate => acetyl-CoA (M00307)
* Reductive pentose phosphate cycle (Calvin cycle) (M00165)
